MegaModel for ASV00081 from 2 GCFs (ModelSEED/ProjectNotebooks): Transport
Organism: an organism or community that the file does not name
3 reactions.
The model file names no subsystems; reactions are grouped by the subsystem or pathway that their identifiers have in BiGG, VMH, KEGG or MetaCyc, so a group may be only a fragment of its pathway.

- octadecanoate (n-C18:0) [periplasm] + H+ [periplasm] -> H+ [cytosol] + octadecanoate (n-C18:0) [cytosol]. Octadecanoate transport via proton symport, periplasmatic, no gene assigned.
- Diphosphate [extracellular space] <-> Diphosphate [periplasm]. Diphosphate diffusion extracellular to periplasm, no gene assigned.
- tetradecanoate (n-C14:0) [periplasm] + H+ [periplasm] -> tetradecanoate (n-C14:0) [cytosol] + H+ [cytosol]. Tetradecanoate transport via proton symport, periplasmatic, no gene assigned.